D-Amino acid metabolism - Candidatus Portiera aleyrodidarum TV
KEGG pathway pld00470
Organism: Candidatus Portiera aleyrodidarum TV (Prokaryotes > Bacteria > other Gammaproteobacteria > Portiera)
Projected from a reference pathway through KEGG orthologs, so not all of it need apply to this organism.
Class: Metabolism > Metabolism of other amino acids

Reactions
  LL-2,6-Diaminoheptanedioate <=> meso-2,6-Diaminoheptanedioate (R02735, EC 5.1.1.7). Catalysed by diaminopimelate epimerase: dapF (PalTV_292).
  meso-2,6-Diaminoheptanedioate => L-Lysine. meso-2,6-Diaminoheptanedioate <=> L-Lysine + CO2 (R00451, EC 4.1.1.20). Catalysed by diaminopimelate decarboxylase: lysA (PalTV_293).
